HS_578T (SysBioChalmers/EnzymeConstrained_humanModels): Transport reactions (part 7 of 9)
Organism: Homo sapiens
1812 reactions and 332 genes.

- chondroitin sulfate D (GlcNAc6S-GlcA2S) proteoglycan [extracellular] => chondroitin sulfate D (GlcNAc6S-GlcA2S) proteoglycan [lysosome]. HMR_7540, no gene assigned.
- chondroitin sulfate E (GalNAc4,6diS-GlcA) proteoglycan [extracellular] => chondroitin sulfate E (GalNAc4,6diS-GlcA) proteoglycan [lysosome]. HMR_7556, no gene assigned.
- PA6 [extracellular] => PA6 [lysosome]. HMR_7581, no gene assigned.
- n2m2nmasn [extracellular] => n2m2nmasn [lysosome]. HMR_7584, no gene assigned.
- AMP [cytosol] <=> AMP [lysosome]. HMR 7711, no gene assigned.
- uridine [cytosol] <=> uridine [lysosome]. HMR_7718, encoded by SLC29A3.
- CMP [cytosol] <=> CMP [lysosome]. HMR 7720, no gene assigned.
- cytidine [cytosol] <=> cytidine [lysosome]. HMR_7722, encoded by SLC29A3.
- dTMP [cytosol] <=> dTMP [lysosome]. HMR 7724, no gene assigned.
- thymidine [cytosol] <=> thymidine [lysosome]. HMR_7726, encoded by SLC29A3.
- CoA [cytosol] <=> CoA [lysosome]. HMR_7730, no gene assigned.
- H2O2 [cytosol] <=> H2O2 [lysosome]. HMR_7762, no gene assigned.
- ATP [cytosol] + 4 H+ [cytosol] + H2O [cytosol] => ADP [cytosol] + 4 H+ [lysosome] + Pi [cytosol]. HMR_7799, encoded by ATP6V0A1 or ATP6V1H or ATP6AP1 or TCIRG1 or ATP6V0B or ATP6V0D1 or ATP6V0A2 or ATP6V0C.
- 10-formyl-THF-glu(7) [cytosol] => 10-formyl-THF-glu(7) [lysosome]. HMR_7924, no gene assigned.
- heptaglutamyl-folate(DHF) [cytosol] => heptaglutamyl-folate(DHF) [lysosome]. HMR_8125, no gene assigned.
- heptaglutamyl-folate(THF) [cytosol] => heptaglutamyl-folate(THF) [lysosome]. HMR_8127, no gene assigned.
- alpha-GalNAc-globoside [cytosol] <=> alpha-GalNAc-globoside [lysosome]. HMR_8200, no gene assigned.
- sulfatide galactocerebroside [cytosol] <=> sulfatide galactocerebroside [lysosome]. HMR_8208, no gene assigned.
- digalactosylceramide [cytosol] <=> digalactosylceramide [lysosome]. HMR_8216, no gene assigned.
- maltose [cytosol] <=> maltose [lysosome]. HMR 8588, no gene assigned.
- methanol [cytosol] <=> methanol [lysosome]. HMR_8753, no gene assigned.
- glucuronate [cytosol] + H+ [cytosol] <=> glucuronate [lysosome] + H+ [lysosome]. HMR_8887, encoded by SLC17A5.
- H+ [cytosol] + L-iduronic acid [cytosol] <=> H+ [lysosome] + L-iduronic acid [lysosome]. HMR_8908, encoded by SLC17A5.
- CDP-diacylglycerol-LD-PI pool [lysosome] => CDP-diacylglycerol-LD-PI pool [endoplasmic reticulum]. HMR_0612, no gene assigned.
- PC-LD pool [lysosome] => PC-LD pool [endoplasmic reticulum]. HMR_5251, no gene assigned.
- PC-LD pool [cytosol] <=> PC-LD pool [endoplasmic reticulum]. HMR_0461, encoded by PCTP.
- PE-LD pool [lysosome] => PE-LD pool [endoplasmic reticulum]. HMR_5252, no gene assigned.
- [protein]-L-asparagine [lysosome] <=> [protein]-L-asparagine [endoplasmic reticulum]. HMR_7284, no gene assigned.
- ceramide pool [cytosol] => ceramide pool [Golgi apparatus]. HMR_0731, encoded by CERT1.
- UDP-galactose [cytosol] + UMP [Golgi apparatus] <=> UDP-galactose [Golgi apparatus] + UMP [cytosol]. HMR_0918, encoded by SLC35A3 or SLC35D2 or SLC35B4 or SLC35D2-HSD17B3.
- UMP [cytosol] <=> UMP [lysosome]. HMR 7715, no gene assigned.
- UDP-xylose [cytosol] + UMP [Golgi apparatus] <=> UDP-xylose [Golgi apparatus] + UMP [cytosol]. HMR_4125, encoded by SLC35B4.
- UDP-glucuronate [cytosol] + UMP [Golgi apparatus] <=> UDP-glucuronate [Golgi apparatus] + UMP [cytosol]. HMR_7204, no gene assigned.
- UDP-N-acetyl-D-galactosamine [cytosol] + UMP [Golgi apparatus] <=> UDP-N-acetyl-D-galactosamine [Golgi apparatus] + UMP [cytosol]. HMR_7433, encoded by SLC35A2.
- UDP-N-acetylglucosamine [cytosol] + UMP [Golgi apparatus] <=> UDP-N-acetylglucosamine [Golgi apparatus] + UMP [cytosol]. HMR_7434, encoded by SLC35D2 or SLC35D2-HSD17B3.
- UDP-glucuronate [cytosol] + UMP [endoplasmic reticulum] <=> UDP-glucuronate [endoplasmic reticulum] + UMP [cytosol]. HMR_4880, encoded by SLC35D1. PMID 9759482.
- H2O [cytosol] <=> H2O [Golgi apparatus]. HMR_4892, no gene assigned.
- Xyl-L-Ser-[protein] [endoplasmic reticulum] => Xyl-L-Ser-[protein] [Golgi apparatus]. HMR_7201, no gene assigned.
- glucose [cytosol] <=> glucose [Golgi apparatus]. HMR_7675, encoded by SLC2A1.
- CMP [Golgi apparatus] + CMP-N-acetylneuraminate [cytosol] <=> CMP [cytosol] + CMP-N-acetylneuraminate [Golgi apparatus]. HMR_7693, encoded by SLC35A1.
- GDP-L-fucose [cytosol] + GMP [Golgi apparatus] <=> GDP-L-fucose [Golgi apparatus] + GMP [cytosol]. HMR_7733, encoded by SLC35C1.
- GMP [cytosol] <=> GMP [lysosome]. HMR 7727, no gene assigned.
- PAPS [cytosol] <=> PAPS [Golgi apparatus]. HMR_7740, encoded by SLC35B2.
- GDP [cytosol] + H+ [cytosol] <=> GDP [Golgi apparatus] + H+ [Golgi apparatus]. HMR_7743, encoded by KPNA6 or XPO7 or XPO6.
- cGMP [cytosol] <=> cGMP [Golgi apparatus]. HMR 8084, no gene assigned.
- cAMP [cytosol] <=> cAMP [Golgi apparatus]. HMR 8086, no gene assigned.
- LacCer pool [cytosol] <=> LacCer pool [Golgi apparatus]. HMR_8145, no gene assigned.
- glucosylceramide pool [cytosol] <=> glucosylceramide pool [Golgi apparatus]. HMR_8146, encoded by CERT1.
- alpha-GalNAc-globoside [cytosol] <=> alpha-GalNAc-globoside [Golgi apparatus]. HMR_8199, no gene assigned.
- D-galactosyl-N-acylsphingosine [cytosol] <=> D-galactosyl-N-acylsphingosine [Golgi apparatus]. HMR_8205, no gene assigned.
- sulfatide galactocerebroside [cytosol] <=> sulfatide galactocerebroside [Golgi apparatus]. HMR_8207, no gene assigned.
- PAP [Golgi apparatus] => PAP [cytosol]. HMR_8793, no gene assigned.
- Pi [Golgi apparatus] => Pi [cytosol]. HMR_8834, no gene assigned.
- [protein]-L-serine [Golgi apparatus] <=> [protein]-L-serine [lysosome]. HMR 7432, no gene assigned.
- [protein]-L-serine [lysosome] <=> [protein]-L-serine [endoplasmic reticulum]. HMR 7198, no gene assigned.
- (alpha-D-mannosyl)8-beta-D-mannosyl-diacetylchitobiosyl-L-asparagine (protein) [endoplasmic reticulum] => (alpha-D-mannosyl)8-beta-D-mannosyl-diacetylchitobiosyl-L-asparagine (protein) [Golgi apparatus]. HMR_7307, no gene assigned.
- TAG-LD pool [cytosol] <=> TAG-LD pool [endoplasmic reticulum]. HMR_0664, encoded by DAGLA or DAGLB. PMID 10856719.
- ceramide pool [cytosol] <=> ceramide pool [endoplasmic reticulum]. HMR_0730, encoded by VAPA or CERT1 or VAPB or CSNK1G2 or PPM1L or PRKD1. PMID 10856719.
- glucosylceramide pool [cytosol] => glucosylceramide pool [endoplasmic reticulum]. HMR_0768, encoded by CERT1. PMID 10856719.
- 2 H+ [cytosol] + prostaglandin G1 [cytosol] <=> H2O [endoplasmic reticulum] + prostaglandin H1 [cytosol]. Prostaglandin-Endoperoxide Synthase (EC 1.14.99.1), encoded by PTGS2.
- 7alpha-hydroxycholest-4-en-3-one [cytosol] <=> 7alpha-hydroxycholest-4-en-3-one [endoplasmic reticulum]. HMR_1672, no gene assigned. PMID 12543708.
- pregnenolone [cytosol] <=> pregnenolone [endoplasmic reticulum]. HMR_1937, no gene assigned.
- glucose-6-phosphate [cytosol] <=> glucose-6-phosphate [endoplasmic reticulum]. HMR_4856, encoded by GPI or SLC37A4. PMID 11879177, 12062448.
- UDP-glucose [cytosol] <=> UDP-glucose [endoplasmic reticulum]. HMR_4878, no gene assigned. PMID 7050120.
- UDP-N-acetylglucosamine [cytosol] + UMP [endoplasmic reticulum] => UDP-N-acetylglucosamine [endoplasmic reticulum] + UMP [cytosol]. HMR_4881, encoded by SLC35D2 or SLC35D2-HSD17B3. PMID 12759756, 17466261, 9759482.
- O2 [cytosol] <=> O2 [endoplasmic reticulum]. HMR_4894, no gene assigned.
- ADP [endoplasmic reticulum] + ATP [cytosol] => ADP [cytosol] + ATP [endoplasmic reticulum]. HMR_4906, encoded by NME1-NME2 or NME3 or NME4 or NME7 or NME6 or NME1 or NME2. PMID 1459, 18406340, 8132483, 14598172.
- glucose [cytosol] <=> glucose [endoplasmic reticulum]. HMR_5027, encoded by SLC2A1. PMID 11780753, 11780754, 11882499, 16314530, 16669350, 9770484.
- H+ [cytosol] + Pi [cytosol] <=> H+ [endoplasmic reticulum] + Pi [endoplasmic reticulum]. HMR_5342, encoded by SLC17A7. PMID 8691743.
- UDP-galactose [cytosol] + UMP [endoplasmic reticulum] => UDP-galactose [endoplasmic reticulum] + UMP [cytosol]. HMR 6385, encoded by SLC35A2. PMID 12759756.
- glucose-6-phosphate [cytosol] + Pi [endoplasmic reticulum] => glucose-6-phosphate [endoplasmic reticulum] + Pi [cytosol]. HMR_6386, encoded by SLC37A4. PMID 12811562.
- retinol [cytosol] <=> retinol [endoplasmic reticulum]. HMR 6629, no gene assigned.
- dolichol [cytosol] <=> dolichol [endoplasmic reticulum]. HMR_7262, no gene assigned.
- dolichyl-phosphate-D-mannose [cytosol] => dolichyl-phosphate-D-mannose [endoplasmic reticulum]. HMR_7272, no gene assigned.
- G00006 [cytosol] => G00006 [endoplasmic reticulum]. HMR_7273, no gene assigned.
- SAM [cytosol] <=> SAM [endoplasmic reticulum]. HMR_7766, no gene assigned.
- FADH2 [cytosol] => FADH2 [endoplasmic reticulum]. HMR_7789, no gene assigned.
- pregnenolone sulfate [cytosol] <=> pregnenolone sulfate [endoplasmic reticulum]. HMR 7947, no gene assigned.
- cholesterol-sulfate [cytosol] <=> cholesterol-sulfate [endoplasmic reticulum]. HMR 7949, no gene assigned.
- estrone-glucuronide [cytosol] <=> estrone-glucuronide [endoplasmic reticulum]. HMR_7963, no gene assigned.
- androsterone-glucuronide [cytosol] <=> androsterone-glucuronide [endoplasmic reticulum]. HMR_7966, no gene assigned.
- etiocholan-3alpha-ol-17-one 3-glucuronide [cytosol] <=> etiocholan-3alpha-ol-17-one 3-glucuronide [endoplasmic reticulum]. HMR_7981, no gene assigned.
- 16-glucuronide-estriol [cytosol] <=> 16-glucuronide-estriol [endoplasmic reticulum]. HMR_7985, no gene assigned.
- 5alpha-dihydrotestosterone-glucuronide [cytosol] <=> 5alpha-dihydrotestosterone-glucuronide [endoplasmic reticulum]. HMR_7989, no gene assigned.
- sphingosine-1-phosphate [cytosol] <=> sphingosine-1-phosphate [endoplasmic reticulum]. HMR_8234, no gene assigned.
- sphinganine-1-phosphate [cytosol] <=> sphinganine-1-phosphate [endoplasmic reticulum]. HMR_8239, no gene assigned.
- D-glucurono-6,3-lactone [cytosol] <=> D-glucurono-6,3-lactone [endoplasmic reticulum]. HMR_8350, no gene assigned.
- testosterone glucuronide [cytosol] <=> testosterone glucuronide [endoplasmic reticulum]. HMR_8851, no gene assigned.
- thromboxane A2 [cytosol] <=> thromboxane A2 [endoplasmic reticulum]. HMR_8855, no gene assigned.
- mannose [endoplasmic reticulum] => mannose [cytosol]. HMR_8919, no gene assigned.
- mannose [cytosol] <=> mannose [extracellular]. HMR_4973, encoded by SLC2A1. PMID 12750891.
- etiocholanolone [cytosol] <=> etiocholanolone [endoplasmic reticulum]. HMR 9177, no gene assigned.
- glycophosphatidylinositol-(GPI)-anchored-protein-precursor [endoplasmic reticulum] <=> glycophosphatidylinositol-(GPI)-anchored-protein-precursor [cytosol]. HMR_9732, no gene assigned.
- glycophosphatidylinositol-(GPI)-anchored-protein-precursor [cytosol] <=> glycophosphatidylinositol-(GPI)-anchored-protein-precursor [extracellular]. HMR_9731, no gene assigned.
- 5alpha-dihydrotestosterone-glucuronide [cytosol] + ATP [cytosol] + H2O [cytosol] => 5alpha-dihydrotestosterone-glucuronide [extracellular] + ADP [cytosol] + H+ [cytosol] + Pi [cytosol]. Glucuronidated Compound Transport, encoded by ABCC1.
- 5-hydroxy-L-tryptophan [cytosol] + ATP [cytosol] + H2O [cytosol] => 5-hydroxy-L-tryptophan [extracellular] + ADP [cytosol] + H+ [cytosol] + Pi [cytosol]. 5-Hydroxy-L-Tryptophan Secretion via Secretory Vesicle (ATP Driven) (EC 1.13.11.52), encoded by SLC18A2. PMID 12827358, 15383652.
- acetyl-CoA [cytosol] <=> acetyl-CoA [endoplasmic reticulum]. Acetyl Coenzyme A Transport, encoded by SLC33A1.
- adrenaline [cytosol] + ATP [cytosol] + H2O [cytosol] => ADP [cytosol] + adrenaline [extracellular] + H+ [cytosol] + Pi [cytosol]. Adrenaline Secretion via Secretory Vesicle (ATP Driven), encoded by SLC18A2. PMID 12827358, 15383652.
- ATP [cytosol] + etiocholan-3alpha-ol-17-one 3-glucuronide [cytosol] + H2O [cytosol] => ADP [cytosol] + etiocholan-3alpha-ol-17-one 3-glucuronide [extracellular] + H+ [cytosol] + Pi [cytosol]. Glucuronidated Compound Transport (EC 2.6.1.44), encoded by ABCC1.
- androsterone-glucuronide [cytosol] + ATP [cytosol] + H2O [cytosol] => ADP [cytosol] + androsterone-glucuronide [extracellular] + H+ [cytosol] + Pi [cytosol]. Glucuronidated Compound Transport (EC 3.2.1.1), encoded by ABCC1.
- ATP [cytosol] + H2O [cytosol] => ADP [cytosol] + H+ [lysosome] + Pi [cytosol]. V-Type ATPase, H+ Transporting, Lysosomal (EC 3.6.3.14), encoded by ((ATP6V0A1 and ATP6V0E1 and ATP6V0B and ATP6V0D1 and ATP6V0C) or (TCIRG1 and ATP6V0E1 and ATP6V0B and ATP6V0D1 and ATP6V0C) or (ATP6V0E1 and ATP6V0B and ATP6V0D1 and ATP6V0A2 and ATP6V0C)) and ((ATP6V1H and ATP6V1D and ATP6V1A and ATP6V1B1 and ATP6V1F and ATP6V1G1 and ATP6V1C1 and ATP6V1E2) or (ATP6V1H and ATP6V1D and ATP6V1A and ATP6V1F and ATP6V1G1 and ATP6V1C2 and ATP6V1B2 and ATP6V1E2) or (ATP6V1H and ATP6V1D and ATP6V1A and ATP6V1F and ATP6V1E1 and ATP6V1G1 and ATP6V1B2 and ATP6V1C1) or (ATP6V1H and ATP6V1D and ATP6V1A and ATP6V1B1 and ATP6V1F and ATP6V1E1 and ATP6V1G1 and ATP6V1C1) or (ATP6V1H and ATP6V1D and ATP6V1A and ATP6V1F and ATP6V1B2 and ATP6V1C1 and ATP6V1G2 and ATP6V1E2) or (ATP6V1H and ATP6V1D and ATP6V1A and ATP6V1F and ATP6V1C2 and ATP6V1B2 and ATP6V1G2 and ATP6V1E2) or (ATP6V1H and ATP6V1D and ATP6V1A and ATP6V1F and ATP6V1E1 and ATP6V1B2 and ATP6V1C1 and ATP6V1G2) or (ATP6V1H and ATP6V1D and ATP6V1A and ATP6V1B1 and ATP6V1F and ATP6V1E1 and ATP6V1C2 and ATP6V1G2) or (ATP6V1H and ATP6V1D and ATP6V1A and ATP6V1B1 and ATP6V1F and ATP6V1C2 and ATP6V1G2 and ATP6V1E2) or (ATP6V1H and ATP6V1D and ATP6V1A and ATP6V1B1 and ATP6V1F and ATP6V1E1 and ATP6V1C1 and ATP6V1G2) or (ATP6V1H and ATP6V1D and ATP6V1A and ATP6V1B1 and ATP6V1F and ATP6V1C1 and ATP6V1G2 and ATP6V1E2) or (ATP6V1H and ATP6V1D and ATP6V1A and ATP6V1F and ATP6V1E1 and ATP6V1C2 and ATP6V1B2 and ATP6V1G2) or (ATP6V1H and ATP6V1D and ATP6V1A and ATP6V1B1 and ATP6V1F and ATP6V1G1 and ATP6V1C2 and ATP6V1E2) or (ATP6V1H and ATP6V1D and ATP6V1A and ATP6V1B1 and ATP6V1F and ATP6V1E1 and ATP6V1G1 and ATP6V1C2) or (ATP6V1H and ATP6V1D and ATP6V1A and ATP6V1F and ATP6V1E1 and ATP6V1G1 and ATP6V1C2 and ATP6V1B2) or (ATP6V1H and ATP6V1D and ATP6V1A and ATP6V1F and ATP6V1G1 and ATP6V1B2 and ATP6V1C1 and ATP6V1E2)). PMID 10224039, 12628346.
- ATP [cytosol] + bilirubin-monoglucuronoside [cytosol] + H2O [cytosol] => ADP [cytosol] + bilirubin-monoglucuronoside [extracellular] + H+ [cytosol] + Pi [cytosol]. Bilirubin Monoglucuronide Transport Mdr, encoded by ABCC1.
- bilirubin-monoglucuronoside [cytosol] <=> bilirubin-monoglucuronoside [endoplasmic reticulum]. Glucuronidated Compound Transport, no gene assigned.
- ATP [endoplasmic reticulum] + bilirubin-monoglucuronoside [endoplasmic reticulum] + H2O [endoplasmic reticulum] => ADP [endoplasmic reticulum] + bilirubin-monoglucuronoside [extracellular] + Pi [endoplasmic reticulum]. HMR 1897, encoded by ABCC1. PMID 16983557, 16847695.
- ATP [cytosol] + biotin [extracellular] + H2O [cytosol] + Na+ [extracellular] => ADP [cytosol] + biotin [cytosol] + H+ [cytosol] + Na+ [cytosol] + Pi [cytosol]. Biotin Transport via Sodium Symport, encoded by SLC5A6. PMID 10329687, 10334869, 12646417, 15561972, 9516450.
- 4,8-dimethylnonanoylcarnitine [peroxisome] <=> 4,8-dimethylnonanoylcarnitine [mitochondria]. Carnitine Transport Peroxisome to Mitochondria, no gene assigned. PMID 12814641, 15464416.
- glycochenodeoxycholate [extracellular] <=> glycochenodeoxycholate [cytosol]. Bile Acid Intracellular Transport (EC 1.14.19.1), no gene assigned.
- 16-glucuronide-estriol [cytosol] + ATP [cytosol] + H2O [cytosol] => 16-glucuronide-estriol [extracellular] + ADP [cytosol] + H+ [cytosol] + Pi [cytosol]. Glucuronidated Compound Transport (EC 2.7.7.14), encoded by ABCC1.
- ATP [cytosol] + estrone-glucuronide [cytosol] + H2O [cytosol] => ADP [cytosol] + estrone-glucuronide [extracellular] + H+ [cytosol] + Pi [cytosol]. ABC Transporter, encoded by ABCC3. PMID 11850532, 9738950, 9813153.
- farnesyl-PP [peroxisome] <=> farnesyl-PP [endoplasmic reticulum]. Lipid, Flip-Flop Intracellular Transport (EC 6.3.2.17), no gene assigned. PMID 12121718, 12840657, 14713247.
- ATP [cytosol] + H2O [cytosol] + histamine [cytosol] => ADP [cytosol] + H+ [cytosol] + histamine [extracellular] + Pi [cytosol]. Histamine Secretion via Secretory Vesicle (ATP Driven) (EC 2.7.1.1), encoded by SLC18A2. PMID 12827358, 15383652.
- ATP [cytosol] + H2O [cytosol] + lipoic acid [extracellular] + Na+ [extracellular] => ADP [cytosol] + H+ [cytosol] + lipoic acid [cytosol] + Na+ [cytosol] + Pi [cytosol]. Transport of Lipoate  via Sodium Symport, encoded by SLC5A6. PMID 10329687, 10334869, 12646417, 15561972, 9516450.
- ATP [cytosol] + H2O [cytosol] + K+ [extracellular] + Na+ [cytosol] => ADP [cytosol] + H+ [cytosol] + K+ [cytosol] + Na+ [extracellular] + Pi [cytosol]. Na+/K+ Exchanging ATPase (EC 3.6.3.9), encoded by (ATP1B1 and ATP1A1) or (ATP1B3 and ATP1A1). PMID 10456317, 8833915, 9159180.
- Na+ [extracellular] <=> Na+ [cytosol]. Sodium Transport (Uniport), encoded by SLC5A3. PMID 10893432, 11024018, 11034615, 12679487, 12748858, 1372904, 15546855, 2490366, 7537337, 7789985, 8063771, 8559252, 8806637, 9341168.
- Na+ [cytosol] + NH4+ [extracellular] <=> Na+ [extracellular] + NH4+ [cytosol]. Sodium/Ammonium Proton Antiporter, encoded by SLC9A1. PMID 10444453, 12845533, 2536298, 2581505, 7631746, 8199403, 8595899.
- ATP [cytosol] + H2O [cytosol] + noradrenaline [cytosol] => ADP [cytosol] + H+ [cytosol] + noradrenaline [extracellular] + Pi [cytosol]. Secretion of Noradrenaline  via Secretory Vesicle (ATP Driven) (EC 2.7.7.18), encoded by SLC18A2. PMID 12827358, 15383652.
- ATP [cytosol] + H2O [cytosol] + PC-LD pool [mitochondria] => ADP [cytosol] + H+ [cytosol] + PC-LD pool [cytosol] + Pi [cytosol]. Phosphatidylcholine Flippase (EC 3.6.3.1), encoded by ATP10A. PMID 10856717, 11353404.
- ATP [cytosol] + H2O [cytosol] + PC-LD pool [cytosol] => ADP [cytosol] + PC-LD pool [extracellular] + Pi [cytosol]. HMR_0476, encoded by ABCA1. PMID 16858612.
- PC-LD pool [cytosol] <=> PC-LD pool [Golgi apparatus]. HMR_0734, no gene assigned.
- ATP [cytosol] + H2O [cytosol] + PC-LD pool [cytosol] => ADP [cytosol] + H+ [cytosol] + PC-LD pool [extracellular] + Pi [cytosol]. Phosphatidylcholine Transporter, encoded by ABCA1. PMID 11826283, 7912658.
- ATP [cytosol] + H2O [cytosol] + PE-LD pool [extracellular] => ADP [cytosol] + H+ [cytosol] + PE-LD pool [cytosol] + Pi [cytosol]. Phosphatidylethanolamine Flippase (EC 3.6.3.1), encoded by ATP10A. PMID 10198212, 10856717, 11353404.
- ATP [cytosol] + H2O [cytosol] + PE-LD pool [cytosol] => ADP [cytosol] + H+ [cytosol] + PE-LD pool [mitochondria] + Pi [cytosol]. Phosphatidylethanolamine Flippase (EC 3.6.3.1), encoded by ATP10A. PMID 10198212, 10856717, 11353404.
- Pi [endoplasmic reticulum] <=> Pi [cytosol]. Phosphate Transport, Endoplasmic Reticulum, encoded by SLC37A4. PMID 11879177.
- ATP [cytosol] + H2O [cytosol] + Na+ [extracellular] + pantothenate [extracellular] => ADP [cytosol] + H+ [cytosol] + Na+ [cytosol] + pantothenate [cytosol] + Pi [cytosol]. Pantothenate Sodium Symporter Ii, encoded by SLC5A6. PMID 10329687, 10334869, 12646417, 15561972, 9516450.
- 2(S)-pristanal [peroxisome] <=> 2(S)-pristanal [cytosol]. Transport of Pristanal, Peroxisomal, no gene assigned.
- R Total 2 Position [extracellular] <=> R Total 2 Position [cytosol]. Rtotal2 Transport (EC 1.7.14.1), no gene assigned. PMID 14598172.
- R Total [extracellular] <=> R Total [cytosol]. Rtotal Transport, no gene assigned. PMID 14598172.
- Protein-Linked Serine Or Threonine Residue (O-Glycosylation Site) [Golgi apparatus] <=> Protein-Linked Serine Or Threonine Residue (O-Glycosylation Site) [lysosome]. Ser/Thr Transport (from Golgi to Lysosome), no gene assigned. PMID 10811962, 11161786.
- taurochenodeoxycholate [extracellular] <=> taurochenodeoxycholate [cytosol]. Bile Acid Intracellular Transport (EC 4.2.1.17), no gene assigned.
- 2 H2O [mitochondria] + thiamin-PP [cytosol] => 2 H2O [cytosol] + thiamin-PP [mitochondria]. Thiamine Diphosphate Transport in via Anion Antiport, Mitochondria, no gene assigned. PMID 12014993.
- 3 H2O [extracellular] + thiamin-PPP [cytosol] => 3 H2O [cytosol] + thiamin-PPP [extracellular]. Thiamine Triphosphate Transport in via Anion Antiport, encoded by SLC19A1. PMID 10542220, 14770311.
- ATP [cytosol] + H2O [cytosol] + testosterone glucuronide [cytosol] => ADP [cytosol] + H+ [cytosol] + Pi [cytosol] + testosterone glucuronide [extracellular]. Glucuronidated Compound Transport (EC 1.8.1.9), encoded by ABCC1.
- cholest-5-ene-3beta,7alpha,24(S)-triol [cytosol] <=> cholest-5-ene-3beta,7alpha,24(S)-triol [extracellular]. 24 Trihydroxy Cholesterol Transport (EC 6.2.1.7), no gene assigned.
- cholest-5-ene-3beta,7alpha,27-triol [cytosol] <=> cholest-5-ene-3beta,7alpha,27-triol [extracellular]. 27 Trihydroxy Cholesterol Transport, no gene assigned.
- ATP [cytosol] + glutathionyl-leukotriene C4 [cytosol] + H2O [cytosol] => ADP [cytosol] + glutathionyl-leukotriene C4 [extracellular] + H+ [cytosol] + Pi [cytosol]. ATP-Binding Cassette (ABC) Tcdb:3.A.1.208.15 (EC 2.3.1.86), encoded by ABCC5. PMID 16858612.
- ATP [cytosol] + H2O [cytosol] + S-glutathionyl-2-4-dinitrobenzene [cytosol] => ADP [cytosol] + H+ [cytosol] + Pi [cytosol] + S-glutathionyl-2-4-dinitrobenzene [extracellular]. ATP-Binding Cassette (ABC) Tcdb:3.A.1.208.15 (EC 2.3.1.86), encoded by ABCC5. PMID 16858612.
- ATP [cytosol] + H2O [cytosol] + S-glutathionyl-ethacrynic acid [cytosol] => ADP [cytosol] + H+ [cytosol] + Pi [cytosol] + S-glutathionyl-ethacrynic acid [extracellular]. ATP-Binding Cassette (ABC) Tcdb:3.A.1.208.15 (EC 2.3.1.86), encoded by ABCC5. PMID 16858612.
- ATP [cytosol] + H2O [cytosol] + urate [cytosol] => ADP [cytosol] + H+ [cytosol] + Pi [cytosol] + urate [extracellular]. ATP-Binding Cassette (ABC) Tcdb:3.A.1.208.7 (EC 2.3.1.86), encoded by ABCC4. PMID 16586096.
- ATP [cytosol] + H2O [cytosol] + propanoyl-CoA [cytosol] => ADP [cytosol] + H+ [cytosol] + Pi [cytosol] + propanoyl-CoA [peroxisome]. ATP-Binding Cassette (ABC) Tcdb:3.A.1.203.3, encoded by ABCD1. PMID 18619829.
- ATP [cytosol] + choloyl-CoA [cytosol] + H2O [cytosol] => ADP [cytosol] + choloyl-CoA [peroxisome] + H+ [cytosol] + Pi [cytosol]. ATP-Binding Cassette (ABC) Tcdb:3.A.1.203.3, encoded by ABCD1. PMID 18619829.
- 3alpha,7alpha,12alpha-trihydroxy-5beta-cholestanate [cytosol] + ATP [cytosol] + H2O [cytosol] => 3alpha,7alpha,12alpha-trihydroxy-5beta-cholestanate [peroxisome] + ADP [cytosol] + H+ [cytosol] + Pi [cytosol]. ATP-Binding Cassette (ABC) Tcdb:3.A.1.203.1, encoded by ABCD3. PMID 17173541.
- 3alpha,7alpha-dihydroxy-5beta-cholestanate [cytosol] + ATP [cytosol] + H2O [cytosol] => 3alpha,7alpha-dihydroxy-5beta-cholestanate [peroxisome] + ADP [cytosol] + H+ [cytosol] + Pi [cytosol]. ATP-Binding Cassette (ABC) Tcdb:3.A.1.203.1, encoded by ABCD3. PMID 17173541.
- 1.5 Na+ [extracellular] + Pi [extracellular] <=> 1.5 Na+ [cytosol] + Pi [cytosol]. Phosphate Transport In/Out via Na+ Symporter, encoded by SLC20A1 or SLC20A2. PMID 12759754.
- O-acetylcarnitine [peroxisome] <=> O-acetylcarnitine [cytosol]. Transport of Acetylcarnitine from Peroxisomes to Cytosol, encoded by SLC25A20.
- O-acetylcarnitine [cytosol] <=> O-acetylcarnitine [mitochondria]. O-Acetylcarnintine Transport into Mitochondria via Diffusion (EC 3.1.3.2), encoded by SLC25A20. PMID 14598172, 977593.
- Na+ [cytosol] + O-acetylcarnitine [cytosol] <=> Na+ [extracellular] + O-acetylcarnitine [extracellular]. Transport of O-Acetylcarnitine, encoded by SLC22A5.
- 4,8-dimethylnonanoylcarnitine [peroxisome] <=> 4,8-dimethylnonanoylcarnitine [cytosol]. Transport of Dimethylnonanoylcarnitine from Peroxisomes to Cytosol, encoded by SLC25A20.
- ATP [cytosol] + H2O [cytosol] + Pristanoyl Coenzyme A [cytosol] => ADP [cytosol] + H+ [cytosol] + Pi [cytosol] + Pristanoyl Coenzyme A [peroxisome]. Transport of Pristanoylcoa from Cytosol to Peroxisomes., encoded by ABCD3. PMID 11356164.
- ATP [cytosol] + H2O [cytosol] + phytanoyl-CoA [cytosol] => ADP [cytosol] + H+ [cytosol] + phytanoyl-CoA [peroxisome] + Pi [cytosol]. Transport of Phytanoylcoa from Cytosol to Peroxisomes., encoded by ABCD3. PMID 11356164.
- ATP [cytosol] + H2O [cytosol] + stearoyl-CoA [cytosol] => ADP [cytosol] + H+ [cytosol] + Pi [cytosol] + stearoyl-CoA [peroxisome]. Transport of Stearoyl Coenzyme A from Cytosol to Peroxisomes, encoded by ABCD1.
- (6Z,9Z,12Z,15Z)-octadecatetraenoyl-CoA [cytosol] + ATP [cytosol] + H2O [cytosol] => ADP [cytosol] + H+ [cytosol] + Pi [cytosol] + (6Z,9Z,12Z,15Z)-octadecatetraenoyl-CoA [peroxisome]. Transport of Stearidonylcoa into Peroxisomes., encoded by ABCD1.
- ascorbate [extracellular] + ATP [cytosol] + H2O [cytosol] + 2 Na+ [extracellular] => ADP [cytosol] + ascorbate [cytosol] + H+ [cytosol] + 2 Na+ [cytosol] + Pi [cytosol]. Transport of L-Ascorbate by Svct1 Or Svct2 Transporter, encoded by SLC23A2. PMID 18094143, 11396616, 17222174.
- beta-alanine [extracellular] + H+ [extracellular] => beta-alanine [cytosol] + H+ [cytosol]. Transport of Beta Alanine by Pat1 in Renal And Intestinal Cells, encoded by SLC36A1. PMID 17123464, 18400692, 15345686, 18195088.
- H+ [lysosome] + histidine [lysosome] => H+ [cytosol] + histidine [cytosol]. Transport of L-Histidine by Hpt3 Or Hpt4 Peptide Transporters, encoded by SLC15A3 or SLC15A4. PMID 16289537, 12905028, 17681807.
- H+ [extracellular] + taurine [extracellular] => H+ [cytosol] + taurine [cytosol]. Transport of Taurine by Pat1, encoded by SLC36A1. PMID 19074966, 18195088, 18400692, 15345686, 17123464.
- alpha-tocopherol [cytosol] + ATP [cytosol] + H2O [cytosol] => ADP [cytosol] + alpha-tocopherol [extracellular] + H+ [cytosol] + Pi [cytosol]. Efflux of Alpha-Tocopherol into the Lyphatics in Chylomicrons, encoded by ABCA1. PMID 15213020, 17320165.
- ATP [cytosol] + biotin [extracellular] + H2O [cytosol] + 2 Na+ [extracellular] => ADP [cytosol] + biotin [cytosol] + H+ [cytosol] + 2 Na+ [cytosol] + Pi [cytosol]. Biotin Transport via Sodium Symport, encoded by SLC5A6.
- H2O + FMN => Pi + riboflavin in the extracellular. Acid Phosphatase (FMN), Extracellular, encoded by ACP1.
- riboflavin [cytosol] <=> riboflavin [extracellular]. HMR_6505, no gene assigned.
- ATP [cytosol] + H2O [cytosol] + 2 Na+ [extracellular] + pantothenate [extracellular] => ADP [cytosol] + H+ [cytosol] + 2 Na+ [cytosol] + pantothenate [cytosol] + Pi [cytosol]. Pantothenate Sodium Symporter Ii, encoded by SLC5A6.
- ATP [cytosol] + CoA [cytosol] + R Total 2 Position [extracellular] => AMP [cytosol] + PPi [cytosol] + R Total 2 Coenzyme A [cytosol]. Uptake of Rtotal2, encoded by SLC27A4. PMID 10518211, 20086080, 12856180.
- ATP [cytosol] + CoA [cytosol] + R Total 3 Position [extracellular] => AMP [cytosol] + PPi [cytosol] + R Total 3 Coenzyme A [cytosol]. Uptake of Rtotal3, encoded by SLC27A4. PMID 10518211, 20086080, 12856180.
- ATP [cytosol] + CoA [cytosol] + R Total [extracellular] => AMP [cytosol] + PPi [cytosol] + R Total Coenzyme A [cytosol]. Uptake of Rtotal, encoded by SLC27A4. PMID 10518211, 20086080, 12856180.
- ubiquinone [cytosol] <=> ubiquinone [mitochondria]. Transport of Ubiquinone into Mitochondria, no gene assigned.
- carnosine [extracellular] <=> carnosine [cytosol]. Transport of Carnosine, no gene assigned.
- ATP [cytosol] + cAMP [cytosol] + H2O [cytosol] => ADP [cytosol] + cAMP [extracellular] + H+ [cytosol] + Pi [cytosol]. CAMP Transport (ATP-Dependent), encoded by ABCC5 or ABCC4. PMID 11447229, 12637526, 12835412, 14507663, 15631998.
- ATP [cytosol] + cGMP [cytosol] + H2O [cytosol] => ADP [cytosol] + cGMP [extracellular] + H+ [cytosol] + Pi [cytosol]. CGMP Transport (ATP-Dependent), encoded by ABCC5 or ABCC4. PMID 11447229, 12637526, 12835412, 14507663, 15631998.
- ATP [cytosol] + H2O [cytosol] + riboflavin [cytosol] => ADP [cytosol] + H+ [cytosol] + Pi [cytosol] + riboflavin [extracellular]. Secretion of Riboflavin, encoded by SLC52A2. PMID 21854757, 20463145.
- Na+ [cytosol] + O-propanoylcarnitine [cytosol] => Na+ [extracellular] + O-propanoylcarnitine [extracellular]. Transport of O-Propanoylcarnitine, encoded by SLC22A5.
- (6Z,9Z)-octadecadienoylcarnitine [cytosol] + Na+ [cytosol] => Na+ [extracellular] + (6Z,9Z)-octadecadienoylcarnitine [extracellular]. Transport of 6Z,9Z-Octadecadienoylcarnitine, encoded by SLC22A5.
- Na+ [cytosol] + octadecenoylcarnitine(5) [cytosol] => Na+ [extracellular] + octadecenoylcarnitine(5) [extracellular]. Transport of L-Oleoylcarnitine, encoded by SLC22A5.
- Na+ [cytosol] + stearoylcarnitine [cytosol] => Na+ [extracellular] + stearoylcarnitine [extracellular]. Transport of O-Octadecanoyl-R-Carnitine, encoded by SLC22A5.
- L-palmitoylcarnitine [cytosol] + Na+ [cytosol] => Na+ [extracellular] + L-palmitoylcarnitine [extracellular]. Transport of L-Palmitoylcarnitine, encoded by SLC22A5.
- Na+ [cytosol] + palmitoleoyl-carnitine [cytosol] => Na+ [extracellular] + palmitoleoyl-carnitine [extracellular]. Transport of Palmitoleoyl-Carnitine, encoded by SLC22A5.
- hippurate [cytosol] <=> hippurate [extracellular]. Transport of Hippurate (Benzoylglycine), Extracellular, no gene assigned.
- 5(S)-HPETE [cytosol] <=> 5(S)-HPETE [extracellular]. Transport of 5(S)-HPETE, Diffusion (EC 3.1.1.4), no gene assigned.
- SAM [cytosol] <=> SAM [extracellular]. Transport of S-Adenosyl-L-Methionine, Paracellular Transport (EC 3.1.1.4), no gene assigned. PMID 15901349.
- ATP [cytosol] + H2O [cytosol] + lithocholate [cytosol] => ADP [cytosol] + H+ [cytosol] + lithocholate [extracellular] + Pi [cytosol]. Transport of Lithocholate, Active Transport (EC 6.3.2.11), encoded by ABCC3. PMID 19498215.
- 3alpha,12alpha-dihydroxy-5beta-cholanate [cytosol] + ATP [cytosol] + H2O [cytosol] => ADP [cytosol] + H+ [cytosol] + Pi [cytosol] + 3alpha,12alpha-dihydroxy-5beta-cholanate [extracellular]. Transport of Deoxycholate, encoded by ABCC3.
- 13(S)-HPODE [cytosol] <=> 13(S)-HPODE [extracellular]. Transport of 13(S)-HPODE, Diffusion, no gene assigned.
- ATP [cytosol] + H2O [cytosol] + taurodeoxycholate [cytosol] => ADP [cytosol] + H+ [cytosol] + Pi [cytosol] + taurodeoxycholate [extracellular]. Transport of Taurodeoxycholate, encoded by ABCC3.
- ATP [cytosol] + H2O [cytosol] + 5beta-cholestane-3alpha,7alpha,12alpha,24s,25-pentol [cytosol] => ADP [cytosol] + H+ [cytosol] + Pi [cytosol] + 5beta-cholestane-3alpha,7alpha,12alpha,24s,25-pentol [extracellular]. Transport of 5Beta-Cholestane-3Alpha, 7Alpha, 12Alpha, 24S, 25-Pentol, Active Transport, encoded by ABCC3.
- homogentisate [cytosol] <=> homogentisate [extracellular]. Transport of Homogentisate, no gene assigned.
- L-hydroxylysine [cytosol] <=> L-hydroxylysine [extracellular]. Transport of Erythro-5-Hydroxy-L-Lysinium, Diffusion, no gene assigned.
- urocanate [cytosol] <=> urocanate [extracellular]. Transport of Urocanate, no gene assigned.
- trehalose [extracellular] <=> trehalose [cytosol]. Transport of Trehalose, Reversible, no gene assigned. PMID 12065209.
- 1-Gamma-Linolenoyl-Cholesterol, Cholesterol-Ester (18:3, Delta 6, 9, 12) [extracellular] <=> 1-Gamma-Linolenoyl-Cholesterol, Cholesterol-Ester (18:3, Delta 6, 9, 12) [cytosol]. Transport of 1-Gamma-Linolenoyl-Cholesterol, Cholesterol-Ester (18:3, Delta 6, 9, 12), no gene assigned.
- 1-Gamma-Linolenoyl-Cholesterol, Cholesterol-Ester (18:3, Delta 6, 9, 12) [cytosol] <=> 1-Gamma-Linolenoyl-Cholesterol, Cholesterol-Ester (18:3, Delta 6, 9, 12) [lysosome]. Intracellular Transport of 1-Gamma-Linolenoyl-Cholesterol, Cholesterol-Ester (18:3, Delta 6, 9, 12), no gene assigned.
- 1-Linoleoyl-Cholesterol, Cholesterol-Ester (18:2, Delta 9, 12) [extracellular] <=> 1-Linoleoyl-Cholesterol, Cholesterol-Ester (18:2, Delta 9, 12) [cytosol]. Transport of 1-Gamma-Linolenoyl-Cholesterol, Cholesterol-Ester (18:2, Delta 9, 12), no gene assigned.
- 1-Linoleoyl-Cholesterol, Cholesterol-Ester (18:2, Delta 9, 12) [cytosol] <=> 1-Linoleoyl-Cholesterol, Cholesterol-Ester (18:2, Delta 9, 12) [lysosome]. Intracellular Transport of 1-Linoleoyl-Cholesterol, Cholesterol-Ester (18:2, Delta 9, 12), no gene assigned.
- 1-Vaccenoyl-Cholesterol, Cholesterol-Ester (18:1, Delta 11) [extracellular] <=> 1-Vaccenoyl-Cholesterol, Cholesterol-Ester (18:1, Delta 11) [cytosol]. Transport of 1-Vaccenoyl-Cholesterol, Cholesterol-Ester (18:1, Delta 11), no gene assigned.
- 1-Vaccenoyl-Cholesterol, Cholesterol-Ester (18:1, Delta 11) [cytosol] <=> 1-Vaccenoyl-Cholesterol, Cholesterol-Ester (18:1, Delta 11) [lysosome]. Intracellular Transport of 1-Vaccenoyl-Cholesterol, Cholesterol-Ester (18:1, Delta 11), no gene assigned.
- 1-Timnodnoyl-Cholesterol, Cholesterol-Ester (20:5, Delta 5,8,11,14,17) [extracellular] <=> 1-Timnodnoyl-Cholesterol, Cholesterol-Ester (20:5, Delta 5,8,11,14,17) [cytosol]. Transport of 1-Timnodnoyl-Cholesterol, Cholesterol-Ester (20:5, Delta 5, 8, 11, 14, 17), no gene assigned.
- 1-Timnodnoyl-Cholesterol, Cholesterol-Ester (20:5, Delta 5,8,11,14,17) [cytosol] <=> 1-Timnodnoyl-Cholesterol, Cholesterol-Ester (20:5, Delta 5,8,11,14,17) [lysosome]. Intracellular Transport of 1-Timnodnoyl-Cholesterol, Cholesterol-Ester (20:5, Delta 5, 8, 11, 14, 17), no gene assigned.
- Cholesteryl Arachidonate, Cholesterol-Ester (20:4, Delta 5,8,11,14) [extracellular] <=> Cholesteryl Arachidonate, Cholesterol-Ester (20:4, Delta 5,8,11,14) [cytosol]. Transport of Cholesteryl Arachidonate, Cholesterol-Ester (20:4, Delta 5, 8, 11, 14), no gene assigned.
- Cholesteryl Arachidonate, Cholesterol-Ester (20:4, Delta 5,8,11,14) [cytosol] <=> Cholesteryl Arachidonate, Cholesterol-Ester (20:4, Delta 5,8,11,14) [lysosome]. Intracellular Transport of Cholesteryl Arachidonate, Cholesterol-Ester (20:4, Delta 5, 8, 11, 14), no gene assigned.
- Cholesteryl Docosahexanoate, Cholesterol-Ester (22:6, Delta 4,7,10,13,16,19) [extracellular] <=> Cholesteryl Docosahexanoate, Cholesterol-Ester (22:6, Delta 4,7,10,13,16,19) [cytosol]. Transport of Cholesteryl Docosahexanoate, Cholesterol-Ester (22:6, Delta 4, 7, 10, 13, 16, 19), no gene assigned.
- Cholesteryl Docosahexanoate, Cholesterol-Ester (22:6, Delta 4,7,10,13,16,19) [cytosol] <=> Cholesteryl Docosahexanoate, Cholesterol-Ester (22:6, Delta 4,7,10,13,16,19) [lysosome]. Intracellular Transport of Cholesteryl Docosahexanoate, Cholesterol-Ester (22:6, Delta 4, 7, 10, 13, 16, 19), no gene assigned.
- Hexadecanedioic Acid Mono-L-Carnitine Ester [extracellular] <=> Hexadecanedioic Acid Mono-L-Carnitine Ester [cytosol]. Transport of Hexadecanedioic Acid Mono-L-Carnitine Ester, no gene assigned.
- 3alpha,7alpha-dihydroxy-5beta-cholestanate [cytosol] + ATP [cytosol] + H2O [cytosol] => ADP [cytosol] + H+ [cytosol] + Pi [cytosol] + 3alpha,7alpha-dihydroxy-5beta-cholestanate [extracellular]. Transport of 3Alpha, 7Alpha-Dihydroxy-5Beta-Cholestanate, Active Transport, encoded by ABCC3. PMID 19498215.
- 3alpha,7alpha,12alpha-trihydroxy-5beta-cholestanate [cytosol] + ATP [cytosol] + H2O [cytosol] => ADP [cytosol] + H+ [cytosol] + Pi [cytosol] + 3alpha,7alpha,12alpha-trihydroxy-5beta-cholestanate [extracellular]. Transport of 3Alpha, 7Alpha, 12Alpha-Trihydroxy-5Beta-Cholestanoate, Active Transport, encoded by ABCC3. PMID 19498215.
- 3alpha,7alpha,12alpha-trihydroxy-5beta-cholestanate [cytosol] + Na+ [cytosol] <=> Na+ [extracellular] + 3alpha,7alpha,12alpha-trihydroxy-5beta-cholestanate [extracellular]. Transport of 3Alpha, 7Alpha, 12Alpha-Trihydroxy-5Beta-Cholestanoate, Sodium Symport, encoded by SLC10A1. PMID 19498215.
- 5beta-cholestane-3alpha,7alpha,26-triol [cytosol] + ATP [cytosol] + H2O [cytosol] => ADP [cytosol] + H+ [cytosol] + Pi [cytosol] + 5beta-cholestane-3alpha,7alpha,26-triol [extracellular]. Transport of 5Beta-Cholestane-3Alpha, 7Alpha, 26-Triol, Active Transport, encoded by ABCC3. PMID 19498215.
- 7alpha-hydroxycholest-4-en-3-one [cytosol] + ATP [cytosol] + H2O [cytosol] => ADP [cytosol] + H+ [cytosol] + Pi [cytosol] + 7alpha-hydroxycholest-4-en-3-one [extracellular]. Transport of 7Alpha-Hydroxycholest-4-En-3-One, Active Transport, encoded by ABCC3. PMID 19498215.
- 7alpha,12alpha-dihydroxycholest-4-en-3-one [cytosol] + ATP [cytosol] + H2O [cytosol] => ADP [cytosol] + H+ [cytosol] + Pi [cytosol] + 7alpha,12alpha-dihydroxycholest-4-en-3-one [extracellular]. Transport of 7Alpha, 12Alpha-Dihydroxycholest-4-En-3-One, Active Transport, encoded by ABCC3. PMID 19498215.
- ATP [cytosol] + H2O [cytosol] + 7-Ketolithocholate [cytosol] => ADP [cytosol] + H+ [cytosol] + Pi [cytosol] + 7-Ketolithocholate [extracellular]. Transport of 7-Ketolithocholate, Active Transport, encoded by ABCC3. PMID 19498215.
- H+ [extracellular] + phenylpyruvate [extracellular] <=> H+ [cytosol] + phenylpyruvate [cytosol]. Transport of Phenylpyruvate via Proton Symport, encoded by SLC16A7 or SLC16A3 or SLC16A1. PMID 4418160.
- H+ [mitochondria] + phenylpyruvate [mitochondria] <=> H+ [cytosol] + phenylpyruvate [cytosol]. Transport of Phenylpyruvate via Proton Symport, Mitochondrial, encoded by MPC1 and MPC2. PMID 22883228, 25748677.